One subsystem of GCA_000011065.1 (dienerlab/2026_strain_course), a genome-scale metabolic model of an organism or community that the file does not name: 12 reactions and 1 gene.

1. ATP:2'-deoxy-5-hydroxymethylcytidine-5'-diphosphate phosphotransferase, EC 2.7.4.6
   ATP + 2'-Deoxy-5-hydroxymethylcytidine-5'-diphosphate <-> ADP + 2'-Deoxy-5-hydroxymethylcytidine-5'-triphosphate  (cytosol)
   Genes: AE015928_1_4028
   KEGG R00139; MetaNetX MNXR106405

2. ATP:UDP phosphotransferase, EC 2.7.4.6
   ATP + UDP <-> ADP + UTP  (cytosol)
   Genes: AE015928_1_4028
   KEGG R00156; MetaNetX MNXR101935

3. ATP:GDP phosphotransferase, EC 2.7.4.6
   ATP + GDP <-> ADP + GTP  (cytosol)
   Genes: AE015928_1_4028
   KEGG R00330; MetaNetX MNXR96119

4. ATP:nucleoside-diphosphate phosphotransferase, EC 2.7.4.6
   ATP + NDP <-> ADP + NTP  (cytosol)
   Genes: AE015928_1_4028
   KEGG R00331; MetaNetX MNXR106478

5. ATP:CDP phosphotransferase, EC 2.7.4.6
   ATP + CDP <-> ADP + CTP  (cytosol)
   Genes: AE015928_1_4028
   KEGG R00570; MetaNetX MNXR101936

6. ATP:IDP phosphotransferase, EC 2.7.4.6
   ATP + IDP <-> ADP + ITP  (cytosol)
   Genes: AE015928_1_4028
   KEGG R00722; MetaNetX MNXR101941

7. ATP:dADP phosphotransferase, EC 2.7.4.6
   ATP + dADP <-> ADP + dATP  (cytosol)
   Genes: AE015928_1_4028
   KEGG R01137; MetaNetX MNXR101940

8. ATP:dGDP phosphotransferase, EC 2.7.4.6
   ATP + dGDP <-> ADP + dGTP  (cytosol)
   Genes: AE015928_1_4028
   KEGG R01857; MetaNetX MNXR96118

9. ATP:dTDP phosphotransferase, EC 2.7.4.6
   ATP + dTDP <-> ADP + TTP  (cytosol)
   Genes: AE015928_1_4028
   KEGG R02093; MetaNetX MNXR101937

10. ATP:dCDP phosphotransferase, EC 2.7.4.6
   ATP + dCDP <-> ADP + dCTP  (cytosol)
   Genes: AE015928_1_4028
   KEGG R02326; MetaNetX MNXR101939

11. ATP:dUDP phosphotransferase, EC 2.7.4.6
   ATP + dUDP <-> ADP + dUTP  (cytosol)
   Genes: AE015928_1_4028
   KEGG R02331; MetaNetX MNXR101938

12. ATP:dIDP phosphotransferase, EC 2.7.4.6
   ATP + dIDP <-> ADP + dITP  (cytosol)
   Genes: AE015928_1_4028
   KEGG R03530; MetaNetX MNXR101934

Subsystem: adenosine deoxyribonucleotides de novo biosynthesis